reconA (resendislab/Modeling_Heterogeneity_Cancer_Metabolism_MICOM): Glycerophospholipid metabolism
Organism: Homo sapiens
20 reactions and 32 genes.

1. phosphatidylinositol synthase (Homo sapiens) (CDIPTr), EC 2.7.8.11
   CDP-diacylglycerol(2-) + myo-inositol ⇌ H+ + CMP(2-) + 1-phosphatidyl-1D-myo-inositol(1-)  (cytoplasm)
   Genes: CDIPT
   Evidence: PMID 2425833
   Note: NJ - reversibility of enzyme found in lit by NCD

2. Diacylglycerol phosphate kinase (homo sapiens) (DAGK_hs), EC 2.7.1.107
   ATP(4-) + diglyceride ⇌ ADP(3-) + H+ + phosphatidate(2-)  (cytoplasm)
   Genes: DGKA or DGKB or DGKD or DGKE or DGKG or DGKH or DGKI or DGKQ or DGKZ

3. RE3301 (RE3301C), EC 3.1.4.4
   H2O + phosphatidyl-L-serine(1-) ⇌ H+ + phosphatidate(2-) + L-serine  (cytoplasm)
   Genes: PLD2
   Evidence: PMID 11182251

4. Phosphatidylserine synthase homo sapiens (PSSA2_hs), EC 2.7.8.8
   L-serine + phosphatidylethanolamine ⇌ ethanolaminium(1+) + phosphatidyl-L-serine(1-)  (cytoplasm)
   Genes: PTDSS2
   Note: phosphatidylethanolamine version as substrate NJ

5. Ethanolamine kinase (ETHAK), EC 2.7.1.82
   ATP(4-) + ethanolaminium(1+) → ADP(3-) + H+ + O-phosphonatoethanaminium(1-)  (cytoplasm)
   Genes: CHKA or ETNK1 or CHKA or ETNK2 or CHKB or CHKB

6. ethanolamine phosphate phosphatase (ETHP), EC 3.1.3.75
   H2O + O-phosphonatoethanaminium(1-) → phosphate + ethanolaminium(1+)  (cytoplasm)
   Genes: PHOSPHO1
   Evidence: PMID 15175005
   Note: no high energy phosphate compounds found associated w/ rxn NJ

7. Ethanolamine-phosphate phospho-lyase (deaminating) EC:4.2.3.2 (r0186)
   H2O + O-phosphonatoethanaminium(1-) → ammonium + phosphate + acetaldehyde  (cytoplasm)
   Genes: ETNPPL
   Evidence: PMID 5498429

8. S-Adenosyl-L-methionine:ethanolamine-phosphate N-methyltransferase Glycerophospholipid metabolism EC:2.1.1.103 (r0480)
   S-adenosyl-L-methionine + O-phosphonatoethanaminium(1-) ⇌ H+ + S-adenosyl-L-homocysteine + N-methylethanolaminium phosphate(1-)  (cytoplasm)
   Evidence: PMID 2403362

9. lysophospholipase (LPASE)
   H2O + 1-lysophosphatidylcholine → H+ + fatty acid anion + choline alfoscerate  (cytoplasm)
   Genes: LGALS13 or CLC or PLA2G4A
   Evidence: PMID 9430701
   Note: phosphatidyl choline degradation NJ

10. Glycerophosphodiester phosphodiesterase (Glycerophosphocholine) (GPDDA1), EC 3.1.4.46
   H2O + choline alfoscerate → H+ + choline + sn-glycerol 3-phosphate(2-)  (cytoplasm)

11. Choline kinase (CHOLK), EC 2.7.1.32
   ATP(4-) + choline → ADP(3-) + H+ + choline phosphate(1-)  (cytoplasm)
   Genes: CHKA or CHKB

12. choline phosphate phosphatase (CHLP), EC 2.7.7.15
   H2O + choline phosphate(1-) → phosphate + choline  (cytoplasm)
   Genes: PHOSPHO1
   Evidence: PMID 15175005
   Note: no high energy phosphate compounds found associated w/ rxn NJ

13. choline phosphate cytididyltransferase (CHLPCTD), EC 2.7.7.15
   H+ + CTP(4-) + choline phosphate(1-) → diphosphate(3-) + CDP-choline  (cytoplasm)
   Genes: PCYT1A or PCYT1B

14. choline phosphotransferase (CEPTC)
   CDP-choline + diglyceride → H+ + CMP(2-) + phosphatidylcholine  (cytoplasm)
   Genes: CHPT1 or CEPT1

15. glycerol-3-phosphate dehydrogenase (NAD) (G3PD1), EC 1.1.1.94
   NAD(1-) + sn-glycerol 3-phosphate(2-) ⇌ H+ + NADH(2-) + glycerone phosphate(2-)  (cytoplasm)
   Genes: GPD1
   Evidence: PMID 11385633, 7772607
   Note: NAD-specific; see also G3PD2

16. phosphatidyl-CMP: glycerophosphate phosphatidyltransferase (PGPPT), EC 2.7.8.11
   CDP-diacylglycerol(2-) + sn-glycerol 3-phosphate(2-) + 2 H+ → CMP(2-) + phosphatidylglycerol phosphate  (cytoplasm)
   Genes: PGS1
   Evidence: PMID 10799718

17. Phosphatidylglycerol phosphate phosphatase (homo sapiens) (PGPP_hs), EC 3.1.3.27
   H2O + phosphatidylglycerol phosphate → phosphate + phosphatidylglycerol(1-) + 3 H+  (cytoplasm)
   Genes: PTPMT1
   Evidence: PMID 10799718

18. cardiolipin synthase (homo sapiens) (CLS_hs)
   CDP-diacylglycerol(2-) + phosphatidylglycerol(1-) + H+ → CMP(2-) + cardiolipin  (cytoplasm)
   Genes: CRLS1
   Evidence: PMID 10799718

19. Phosphatidylserine decarboxylase (PSDm_hs), EC 4.1.1.65
   H+ + phosphatidyl-L-serine(1-) → CO2 + phosphatidylethanolamine  (mitochondrion)
   Genes: PISD
   Evidence: PMID 15052331, 9370338
   Note: modified from TV version for hs NJ

20. Glycerol:NADP+ oxidoreductase Glycerolipid metabolism EC:1.1.1.2 EC:1.1.1.72 (r0245)
   NADP(3-) + glycerol ⇌ H+ + NADPH(4-) + D-glyceraldehyde  (cytoplasm)
   Genes: AKR1A1 or AKR1B1
   Evidence: PMID 11716357, 6753936, 6815419, 8916913, 9693960

Genes: CDIPT, CHPT1, CEPT1, PHOSPHO1, PCYT1A, PCYT1B, CHKA, CHKB, CRLS1, DGKA, DGKB, DGKD, DGKE, DGKG, DGKH, DGKI, DGKQ, DGKZ, ETNK1, ETNK2, GPD1, LGALS13, CLC, PLA2G4A, PTPMT1, PGS1, PISD, PTDSS2, ETNPPL, AKR1A1, AKR1B1, PLD2